Cardiolipin Biosynthesis CL(22:6(4Z,7Z,10Z,13Z,16Z,19Z)/20:4(5Z,8Z,11Z,14Z)/22:6(4Z,7Z,10Z,13Z,16Z,19Z)/22:5(7Z,10Z,13Z,16Z,19Z)) (SMP0072641, PW073657)

Organism: Mus musculus
Category: Metabolic

Summary
Cardiolipin (CL) is an important component of the inner mitochondrial membrane where it constitutes about 20% of the total lipid composition. It is essential for the optimal function of numerous enzymes that are involved in mitochondrial energy metabolism (Wikipedia). Cardiolipin biosynthesis occurs mainly in the mitochondria, but there also exists an alternative synthesis route for CDP-diacylglycerol that takes place in the endoplasmic reticulum. This second route may supplement this pathway. All membrane-localized enzymes are coloured dark green in the image. First, dihydroxyacetone phosphate (or glycerone phosphate) from glycolysis is used by the cytosolic enzyme glycerol-3-phosphate dehydrogenase [NAD(+)] to synthesize sn-glycerol 3-phosphate. Second, the mitochondrial outer membrane enzyme glycerol-3-phosphate acyltransferase esterifies an acyl-group to the sn-1 position of sn-glycerol 3-phosphate to form 1-acyl-sn-glycerol 3-phosphate (lysophosphatidic acid or LPA). Third, the enzyme 1-acyl-sn-glycerol-3-phosphate acyltransferase converts LPA into phosphatidic acid (PA or 1,2-diacyl-sn-glycerol 3-phosphate) by esterifying an acyl-group to the sn-2 position of the glycerol backbone. PA is then transferred to the inner mitochondrial membrane to continue cardiolipin synthesis. Fourth, magnesium-dependent phosphatidate cytidylyltransferase catalyzes the conversion of PA into CDP-diacylglycerol. Fifth, CDP-diacylglycerol--glycerol-3-phosphate 3-phosphatidyltransferase synthesizes phosphatidylglycerophosphate (PGP). Sixth, phosphatidylglycerophosphatase and protein-tyrosine phosphatase dephosphorylates PGP to form phosphatidylglycerol (PG). Last, cardiolipin synthase catalyzes the synthesis of cardiolipin by transferring a phosphatidyl group from a second CDP-diacylglycerol to PG. It requires a divalent metal cation cofactor.

Proteins
Glycerol-3-phosphate acyltransferase 1, mitochondrial (Gpam, Q61586); Phosphatidylglycerophosphatase and protein-tyrosine phosphatase 1 (Ptpmt1, Q66GT5); CDP-diacylglycerol--glycerol-3-phosphate 3-phosphatidyltransferase, mitochondrial (Pgs1, Q8BHF7); Phosphatidate cytidylyltransferase 2 (Cds2, Q99L43); 1-acyl-sn-glycerol-3-phosphate acyltransferase epsilon (Agpat5, Q9D1E8); Cardiolipin synthase (CMP-forming) (Crls1, Q80ZM8); Glycerol-3-phosphate dehydrogenase [NAD(+)], cytoplasmic (Gpd1, P13707)

Metabolites
Arachidonyl-CoA; CDP-DG(22:6(4Z,7Z,10Z,13Z,16Z,19Z)/20:4(5Z,8Z,11Z,14Z)); CDP-DG(22:6(4Z,7Z,10Z,13Z,16Z,19Z)/22:5(7Z,10Z,13Z,16Z,19Z)); CL(22:6(4Z,7Z,10Z,13Z,16Z,19Z)/20:4(5Z,8Z,11Z,14Z)/22:6(4Z,7Z,10Z,13Z,16Z,19Z)/22:5(7Z,10Z,13Z,16Z,19Z)); Coenzyme A; Cytidine monophosphate; Cytidine triphosphate; Dihydroxyacetone phosphate; Docosahexaenoyl-CoA; Glycerol 3-phosphate; Hydrogen Ion; LPA(22:6(4Z,7Z,10Z,13Z,16Z,19Z)/0:0); NAD; NADH; PA(22:6(4Z,7Z,10Z,13Z,16Z,19Z)/20:4(5Z,8Z,11Z,14Z)); PG(22:6(4Z,7Z,10Z,13Z,16Z,19Z)/20:4(5Z,8Z,11Z,14Z)); PGP(22:6(4Z,7Z,10Z,13Z,16Z,19Z)/20:4(5Z,8Z,11Z,14Z)); Phosphate; Pyrophosphate; Water

Steps
1. NADH + Dihydroxyacetone phosphate + Hydrogen Ion => NAD + Glycerol 3-phosphate; catalysed by Glycerol-3-phosphate dehydrogenase [NAD(+)], cytoplasmic (Gpd1)
2. Docosahexaenoyl-CoA + Glycerol 3-phosphate => Coenzyme A + LPA(22:6(4Z,7Z,10Z,13Z,16Z,19Z)/0:0); catalysed by Glycerol-3-phosphate acyltransferase 1, mitochondrial (Gpam)
3. Arachidonyl-CoA + LPA(22:6(4Z,7Z,10Z,13Z,16Z,19Z)/0:0) => Coenzyme A + PA(22:6(4Z,7Z,10Z,13Z,16Z,19Z)/20:4(5Z,8Z,11Z,14Z)); catalysed by 1-acyl-sn-glycerol-3-phosphate acyltransferase epsilon (Agpat5)
4. Transport: PA(22:6(4Z,7Z,10Z,13Z,16Z,19Z)/20:4(5Z,8Z,11Z,14Z)) [Mitochondrial Outer Membrane] => PA(22:6(4Z,7Z,10Z,13Z,16Z,19Z)/20:4(5Z,8Z,11Z,14Z)) [Mitochondrial Inner Membrane]
5. Cytidine triphosphate + PA(22:6(4Z,7Z,10Z,13Z,16Z,19Z)/20:4(5Z,8Z,11Z,14Z)) => CDP-DG(22:6(4Z,7Z,10Z,13Z,16Z,19Z)/20:4(5Z,8Z,11Z,14Z)) + Pyrophosphate; catalysed by Phosphatidate cytidylyltransferase 2 (Cds2); EC 2.7.7.41
6. CDP-DG(22:6(4Z,7Z,10Z,13Z,16Z,19Z)/20:4(5Z,8Z,11Z,14Z)) + Glycerol 3-phosphate => Cytidine monophosphate + PGP(22:6(4Z,7Z,10Z,13Z,16Z,19Z)/20:4(5Z,8Z,11Z,14Z)); catalysed by CDP-diacylglycerol--glycerol-3-phosphate 3-phosphatidyltransferase, mitochondrial (Pgs1); EC 2.7.8.5
7. Water + PGP(22:6(4Z,7Z,10Z,13Z,16Z,19Z)/20:4(5Z,8Z,11Z,14Z)) => PG(22:6(4Z,7Z,10Z,13Z,16Z,19Z)/20:4(5Z,8Z,11Z,14Z)) + Phosphate; catalysed by Phosphatidylglycerophosphatase and protein-tyrosine phosphatase 1 (Ptpmt1)
8. PG(22:6(4Z,7Z,10Z,13Z,16Z,19Z)/20:4(5Z,8Z,11Z,14Z)) + CDP-DG(22:6(4Z,7Z,10Z,13Z,16Z,19Z)/22:5(7Z,10Z,13Z,16Z,19Z)) => Cytidine monophosphate + CL(22:6(4Z,7Z,10Z,13Z,16Z,19Z)/20:4(5Z,8Z,11Z,14Z)/22:6(4Z,7Z,10Z,13Z,16Z,19Z)/22:5(7Z,10Z,13Z,16Z,19Z)); catalysed by Cardiolipin synthase (CMP-forming) (Crls1)

Linked pathways
Glycolysis via Dihydroxyacetone phosphate